blankName (QuantitativeBiology/ai-hackathon-humangem): Beta oxidation of unsaturated fatty acids (n-7) (peroxisomal)
Organism: Homo sapiens
8 reactions and 9 genes.

1. MAR03356, EC 1.3.3.6
   (13Z)-eicosenoyl-CoA + FAD => FADH2 + trans,cis-2,13-eicosadienoyl-CoA  (peroxisome)
   Genes: ACOX3 or ACOX1

2. MAR03357, EC 4.2.1.17
   H2O + trans,cis-2,13-eicosadienoyl-CoA => 3(S)-hydroxy-13-cis-eicosenoyl-CoA  (peroxisome)
   Genes: HADHA and EHHADH and ECI1 and ECI2

3. MAR03358, EC 1.1.1.35, 1.1.1.211
   3(S)-hydroxy-13-cis-eicosenoyl-CoA + NAD+ => 3-oxo-13-cis-eicosenoyl-CoA + H+ + NADH  (peroxisome)
   Genes: ACAA1 and EHHADH and HSD17B4

4. MAR03359, EC 2.3.1.16
   3-oxo-13-cis-eicosenoyl-CoA + CoA => acetyl-CoA + cis-vaccenoyl-CoA  (peroxisome)
   Genes: ACAA1 and MYO5B

5. MAR03360, EC 1.3.3.6
   cis-vaccenoyl-CoA + FAD => FADH2 + trans,cis-octadeca-2,11-dienoyl-CoA  (peroxisome)
   Genes: ACOX3 or ACOX1

6. MAR03361, EC 4.2.1.17
   H2O + trans,cis-octadeca-2,11-dienoyl-CoA => (S)-3-hydroxy-11-cis-octadecenoyl-CoA  (peroxisome)
   Genes: HADHA and EHHADH and ECI1 and ECI2

7. MAR03362, EC 1.1.1.35, 1.1.1.211
   (S)-3-hydroxy-11-cis-octadecenoyl-CoA + NAD+ => 3-oxo-11-cis-octadecenoyl-CoA + H+ + NADH  (peroxisome)
   Genes: ACAA1 and EHHADH and HSD17B4

8. MAR03363, EC 2.3.1.16
   3-oxo-11-cis-octadecenoyl-CoA + CoA => acetyl-CoA + palmitoleoyl-CoA  (peroxisome)
   Genes: ACAA1 and MYO5B